One subsystem of 376_genome (pavan-kumar-s/community_modelling), a genome-scale metabolic model of an organism or community that the file does not name: 6 reactions and 2 genes.

1. Trimethylaminoacetate:L-homosysteine S-methyltransferase, EC 2.1.1.5
   Homocysteine + BET => L-Methionine + Dimethylglycine  (cytosol)
   Genes: NODE_2_172950_171151

2. L-serine ammonia-lyase, EC 4.3.1.17, 4.2.1.13
   L-Serine => Pyruvate + NH3  (cytosol)

3. L-Serine hydro-lyase (deaminating), EC 4.3.1.17, 4.2.1.13
   L-Serine <=> H2O + Dehydroalanine  (cytosol)

4. 2-Aminoacrylate aminohydrolase, EC 4.3.1.17, 4.2.1.13
   H2O + Dehydroalanine => Pyruvate + NH3  (cytosol)

5. 5,10-Methylenetetrahydrofolate:glycine hydroxymethyltransferase, EC 2.1.2.1
   H2O + Glycine + 5-10-Methylenetetrahydrofolate <=> L-Serine + Tetrahydrofolate  (cytosol)
   Genes: NODE_3_189656_190933

6. 5,10-methylenetetrahydromethanopterin:glycine hydroxymethyltransferase, EC 2.1.2.1
   L-Serine + H4MPT => H2O + Glycine + 5,10-Methylenetetrahydromethanopterin  (cytosol)
   Genes: NODE_3_189656_190933 Closed in the default model.

Genes: NODE_3_189656_190933, NODE_2_172950_171151

Subsystem: glycine betaine degradation I